Pathway: Degradation of aromatic compounds - Ignicoccus hospitalis
KEGG pathway iho01220
Organism: Ignicoccus hospitalis (Prokaryotes > Archaea > Thermoproteota > Ignicoccus)
Derived from the reference map by orthology, which does not show that the pathway is active here.
Class: Pathway map

Reactions:
- Phenol => 4-Hydroxybenzoate. 4-Hydroxybenzoate <=> Phenol + CO2 (R01238, EC 4.1.1.61). Catalysed by flavin prenyltransferase: Igni_0388.
